One subsystem of Path2Models BMID000000142110, a genome-scale metabolic model of Aggregatibacter actinomycetemcomitans D7S-1: 7 reactions and 9 genes.
The model assigns no subsystems; reactions are grouped by the KEGG pathway of their KEGG reaction, so a group may be only a fragment of its pathway. Arrows are two-way because the pipeline did not curate directions.

reaction | equation | compartment | EC | gene rule | PMID
L-ribulose-5-phosphate 4-epimerase | D-xylulose 5-phosphate(2-) <-> L-ribulose 5-phosphate(2-) | intracellular | 5.1.3.4 | D7S_00580 | -
L-ribulose-5-phosphate 3-epimerase | L-xylulose 5-phosphate(2-) <-> L-ribulose 5-phosphate(2-) | intracellular | 5.-.-.-, 5.1.3.1, 5.1.3.22 | D7S_00581 | -
UDP-glucose:NAD+ 6-oxidoreductase | H2O + UDP-D-glucose(2-) + 2 NAD(+) <-> 3 H(+) + 2 NADH(2-) + UDP-alpha-D-glucuronate(3-) | intracellular | 1.1.1.22 | D7S_01730 | -
R07671 | ascorbate + Protein N(pi)-phospho-L-histidine <-> Protein histidine + L-ascorbate-6-phosphate | intracellular | 2.7.1.69 | D7S_00585 or D7S_02099 or D7S_02100 | -
R07677 | H2O + L-ascorbate-6-phosphate <-> H(+) + 3-dehydro-L-gulonate 6-phosphate | intracellular | 3.1.1.- | D7S_00583 | -
ATP:3-dehydro-L-gulonate 6-phosphotransferase | H(+) + 3-dehydro-L-gulonate 6-phosphate + ADP <-> ATP + 3-dehydro-L-gulonate | intracellular | 2.7.1.53 | D7S_00959 | -
3-dehydro-L-gulonate-6-phosphate carboxy-lyase | H(+) + 3-dehydro-L-gulonate 6-phosphate <-> L-xylulose 5-phosphate(2-) + CO(2) | intracellular | 4.1.1.85 | D7S_00586 | -

Subsystem: Ascorbate and aldarate metabolism